One subsystem of Path2Models BMID000000142676, a genome-scale metabolic model of Thermus oshimai JL-2: 66 reactions and 48 genes.
The model assigns no subsystems; reactions are grouped by the KEGG pathway of their KEGG reaction, so a group may be only a fragment of its pathway. Arrows are two-way because the pipeline did not curate directions.

1. ATP:UMP phosphotransferase, EC 2.7.4.14, 2.7.4.22, 2.7.4.25, 2.7.4.4
   UDP + ADP ⇌ ATP + UMP(2-)  (intracellular)
   Genes: pyrH or cmk

2. UMP:diphosphate phospho-alpha-D-ribosyltransferase, EC 2.4.2.9
   uracil + 5-phosphoribosyl diphosphate ⇌ diphosphate(3-) + UMP(2-)  (intracellular)
   Genes: upp or pyrR

3. Orotidine-5'-phosphate:diphosphate phospho-alpha-D-ribosyl-transferase, EC 2.4.2.10
   orotate + 5-phosphoribosyl diphosphate ⇌ diphosphate(3-) + orotidine 5'-phosphate(3-)  (intracellular)
   Genes: pyrE

4. orotidine-5'-phosphate carboxy-lyase (UMP-forming), EC 4.1.1.23
   H(+) + orotidine 5'-phosphate(3-) ⇌ CO(2) + UMP(2-)  (intracellular)
   Genes: pyrF

5. ATP:uridine 5'-phosphotransferase, EC 2.7.1.48
   H(+) + ADP + UMP(2-) ⇌ uridine + ATP  (intracellular)
   Genes: udk

6. UTP:uridine 5'-phosphotransferase, EC 2.7.1.48
   2 H(+) + UDP + UMP(2-) ⇌ UTP (3-) + uridine  (intracellular)
   Genes: udk

7. GTP:uridine 5'-phosphotransferase, EC 2.7.1.48
   H(+) + uridine + GTP ⇌ H(+) + GDP(2-) + UMP(2-)  (intracellular)
   Genes: udk

8. GTP:cytidine 5'-phosphotransferase, EC 2.7.1.-, 2.7.1.48
   H(+) + cytidine + GTP ⇌ H(+) + GDP(2-) + CMP  (intracellular)
   Genes: udk

9. ITP:uridine 5'-phosphotransferase, EC 2.7.1.48
   2 H(+) + UMP(2-) + IDP ⇌ uridine + ITP(3-)  (intracellular)
   Genes: udk

10. ITP:cytidine 5'-phosphotransferase, EC 2.7.1.48
   2 H(+) + CMP + IDP ⇌ cytidine + ITP(3-)  (intracellular)
   Genes: udk

11. ATP:cytidine 5'-phosphotransferase, EC 2.7.1.-, 2.7.1.48, 2.7.1.76
   H(+) + CMP + ADP ⇌ ATP + cytidine  (intracellular)
   Genes: udk

12. UTP:cytidine 5'-phosphotransferase, EC 2.7.1.48
   2 H(+) + UDP + CMP ⇌ UTP (3-) + cytidine  (intracellular)
   Genes: udk

13. dATP:cytidine 5'-phosphotransferase, EC 2.7.1.48
   H(+) + CMP + dADP ⇌ dATP + cytidine  (intracellular)
   Genes: udk

14. dGTP:cytidine 5'-phosphotransferase, EC 2.7.1.48
   2 H(+) + CMP + dGDP ⇌ cytidine + dGTP(3-)  (intracellular)
   Genes: udk

15. dTTP:cytidine 5'-phosphotransferase, EC 2.7.1.48
   2 H(+) + dTDP + CMP ⇌ cytidine + dTTP(3-)  (intracellular)
   Genes: udk

16. dCTP:cytidine 5'-phosphotransferase, EC 2.7.1.48
   2 H(+) + CMP + dCDP ⇌ cytidine + dCTP(3-)  (intracellular)
   Genes: udk

17. dUTP:cytidine 5'-phosphotransferase, EC 2.7.1.48
   2 H(+) + CMP + dUDP ⇌ cytidine + dUTP(3-)  (intracellular)
   Genes: udk

18. Cytidine-5'-monophosphate phosphohydrolase, EC 3.1.3.1, 3.1.3.2, 3.1.3.5
   H2O + CMP ⇌ cytidine + phosphate  (intracellular)
   Genes: THEOS_RS02545 or surE or surE

19. Cytidine aminohydrolase, EC 3.5.4.5
   H(+) + H2O + cytidine ⇌ NH4(+) + uridine  (intracellular)
   Genes: cdd

20. CTP aminohydrolase, EC 3.5.4.13
   H(+) + H2O + CTP(3-) ⇌ UTP (3-) + NH4(+)  (intracellular)
   Genes: dcd

21. UTP:ammonia ligase (ADP-forming), EC 6.3.4.2
   2 H(+) + CTP(3-) + ADP + phosphate ⇌ UTP (3-) + NH4(+) + ATP  (intracellular)
   Genes: THEOS_RS08285

22. dCTP aminohydrolase, EC 3.5.4.13, 3.5.4.14
   H(+) + H2O + dCTP(3-) ⇌ NH4(+) + dUTP(3-)  (intracellular)
   Genes: dcd

23. dUTP:uridine 5'-phosphotransferase, EC 2.7.1.48
   2 H(+) + dUDP + UMP(2-) ⇌ uridine + dUTP(3-)  (intracellular)
   Genes: udk

24. ATP:dUDP phosphotransferase, EC 2.7.4.6
   H(+) + ATP + dUDP ⇌ dUTP(3-) + ADP  (intracellular)
   Genes: ndk

25. dUTP nucleotidohydrolase, EC 3.6.1.19, 3.6.1.23
   H2O + dUTP(3-) ⇌ H(+) + diphosphate(3-) + dUMP  (intracellular)
   Genes: THEOS_RS00100 or rdgB

26. 5,10-methylenetetrahydrofolate,NADPH:dUMP C-methyltransferase, EC 2.1.1.148
   H(+) + (6R)-5,10-methylenetetrahydrofolate + dUMP + NADPH ⇌ dTMP + NADP(+) + (6S)-5,6,7,8-tetrahydrofolate  (intracellular)
   Genes: thyX

27. ATP:dTMP phosphotransferase, EC 2.7.4.12, 2.7.4.9
   dTDP + ADP ⇌ dTMP + ATP  (intracellular)
   Genes: tmk

28. Thymidylate 5'-phosphohydrolase, EC 3.1.3.35, 3.1.3.5
   H2O + dTMP ⇌ thymidine + phosphate  (intracellular)
   Genes: THEOS_RS02545 or surE or surE

29. ATP:thymidine 5'-phosphotransferase, EC 2.7.1.21
   H(+) + dTMP + ADP ⇌ ATP + thymidine  (intracellular)
   Genes: THEOS_RS06975

30. NADPH:oxidized-thioredoxin oxidoreductase, EC 1.6.4.5, 1.8.1.9
   H(+) + thioredoxin disulfide + NADPH ⇌ thioredoxin + NADP(+)  (intracellular)
   Genes: trxB or THEOS_RS06150 or THEOS_RS09100

31. 2'-Deoxyuridine 5'-diphosphate:oxidized-thioredoxin 2'-oxidoreductase, EC 1.17.4.1
   thioredoxin + UDP ⇌ thioredoxin disulfide + H2O + dUDP  (intracellular)
   Genes: THEOS_RS01815 or THEOS_RS07645 or THEOS_RS08155 or THEOS_RS11655 or THEOS_RS11660

32. ATP:dUMP phosphotransferase, EC 2.7.4.14, 2.7.4.22, 2.7.4.25, 2.7.4.4, 2.7.4.9, 2.7.4.-
   dUDP + ADP ⇌ dUMP + ATP  (intracellular)
   Genes: tmk

33. ATP:deoxyuridine 5'-phosphotransferase, EC 2.7.1.21, 2.7.1.76
   H(+) + dUMP + ADP ⇌ ATP + 2'-deoxyuridine  (intracellular)
   Genes: THEOS_RS06975

34. Deoxycytidine aminohydrolase, EC 3.5.4.14, 3.5.4.5
   H(+) + H2O + 2'-deoxycytidine ⇌ NH4(+) + 2'-deoxyuridine  (intracellular)
   Genes: cdd

35. deoxyuridine:orthophosphate 2-deoxy-D-ribosyltransferase, EC 2.4.2.1, 2.4.2.2, 2.4.2.23, 2.4.2.4
   2'-deoxyuridine + phosphate ⇌ uracil + 2-deoxy-alpha-D-ribose 1-phosphate(2-)  (intracellular)
   Genes: THEOS_RS03900 or THEOS_RS08880

36. uracil hydro-lyase (adding D-ribose 5-phosphate;pseudouridine-5'-phosphate-forming), EC 3.2.-.-, 4.2.1.70
   H2O + pseudouridine 5'-phosphate(2-) ⇌ uracil + D-ribose 5-phosphate  (intracellular)
   Genes: THEOS_RS05955

37. 2'-Deoxycytidine diphosphate:oxidized-thioredoxin 2'-oxidoreductase, EC 1.17.4.1
   thioredoxin + CDP ⇌ thioredoxin disulfide + H2O + dCDP  (intracellular)
   Genes: THEOS_RS01815 or THEOS_RS07645 or THEOS_RS08155 or THEOS_RS11655 or THEOS_RS11660

38. dCTP:uridine 5'-phosphotransferase, EC 2.7.1.48
   2 H(+) + dCDP + UMP(2-) ⇌ uridine + dCTP(3-)  (intracellular)
   Genes: udk

39. ATP:dCDP phosphotransferase, EC 2.7.4.6
   H(+) + ATP + dCDP ⇌ dCTP(3-) + ADP  (intracellular)
   Genes: ndk

40. Deoxycytidine triphosphate:DNA deoxynucleotidyltransferase (DNA-directed), EC 2.7.7.7
   diphosphate(3-) + DNA ⇌ dCTP(3-) + DNA  (intracellular)
   Genes: dnaN or dnaX or holA or polA or THEOS_RS06955 or THEOS_RS09820 or dnaE

41. deoxythymidine triphosphate:DNA deoxynucleotidyltransferase (DNA-directed), EC 2.7.7.7
   diphosphate(3-) + DNA ⇌ dTTP(3-) + DNA  (intracellular)
   Genes: dnaN or dnaX or holA or polA or THEOS_RS06955 or THEOS_RS09820 or dnaE

42. dTTP:uridine 5'-phosphotransferase, EC 2.7.1.48
   2 H(+) + dTDP + UMP(2-) ⇌ uridine + dTTP(3-)  (intracellular)
   Genes: udk

43. ATP:dTDP phosphotransferase, EC 2.7.4.6
   H(+) + dTDP + ATP ⇌ dTTP(3-) + ADP  (intracellular)
   Genes: ndk

44. dATP:uridine 5'-phosphotransferase, EC 2.7.1.48
   H(+) + dADP + UMP(2-) ⇌ dATP + uridine  (intracellular)
   Genes: udk

45. dGTP:uridine 5'-phosphotransferase, EC 2.7.1.48
   2 H(+) + dGDP + UMP(2-) ⇌ uridine + dGTP(3-)  (intracellular)
   Genes: udk

46. Uridine 5'-monophosphate phosphohydrolase, EC 3.1.3.1, 3.1.3.2, 3.1.3.25, 3.1.3.31, 3.1.3.5, 3.1.4.16
   H2O + UMP(2-) ⇌ uridine + phosphate  (intracellular)
   Genes: THEOS_RS02545 or surE or surE

47. ATP:dCMP phosphotransferase, EC 2.7.4.14, 2.7.4.25, 2.7.4.-
   dCDP + ADP ⇌ dCMP(2-) + ATP  (intracellular)
   Genes: cmk

48. 2'-Deoxycytidine 5'-monophosphate phosphohydrolase, EC 3.1.3.-, 3.1.3.5
   H2O + dCMP(2-) ⇌ 2'-deoxycytidine + phosphate  (intracellular)
   Genes: THEOS_RS02545 or surE or surE

49. dCDP nucleotidohydrolase, EC 3.6.1.12, 3.6.1.15, 3.6.1.19, 3.6.1.6, 3.6.1.9
   H2O + dCDP ⇌ H(+) + dCMP(2-) + phosphate  (intracellular)
   Genes: cmk

50. UTP:RNA uridylyltransferase, EC 2.7.7.48, 2.7.7.52, 2.7.7.6
   diphosphate(3-) + A 3'-phosphopolynucleotide ⇌ UTP (3-) + A 3'-phosphopolynucleotide  (intracellular)
   Genes: rpoB or rpoC or THEOS_RS01530 or rpoZ

51. polyribonucleotide:phosphate uridylyltransferase, EC 2.7.7.8
   UDP + A 3'-phosphopolynucleotide ⇌ A 3'-phosphopolynucleotide + phosphate  (intracellular)
   Genes: pnp

52. CTP:RNA cytidylyltransferase (DNA-directed), EC 2.7.7.48, 2.7.7.6
   A 3'-phosphopolynucleotide + CTP(3-) ⇌ diphosphate(3-) + A 3'-phosphopolynucleotide  (intracellular)
   Genes: rpoB or rpoC or THEOS_RS01530 or rpoZ

53. polyribonucleotide:phosphate cytidylyltransferase, EC 2.7.7.8
   CDP + A 3'-phosphopolynucleotide ⇌ A 3'-phosphopolynucleotide + phosphate  (intracellular)
   Genes: pnp

54. Uridine triphosphate pyrophosphohydrolase, EC 3.1.3.31, 3.1.4.1, 3.6.1.19, 3.6.1.23, 3.6.1.8, 3.6.1.9
   H(+) + diphosphate(3-) + UMP(2-) ⇌ UTP (3-) + H2O  (intracellular)
   Genes: THEOS_RS00100 or rdgB

55. ATP:UDP phosphotransferase, EC 2.7.4.6
   H(+) + UDP + ATP ⇌ UTP (3-) + ADP  (intracellular)
   Genes: ndk

56. UTP:L-glutamine amido-ligase (ADP-forming), EC 6.3.4.2
   2 H(+) + CTP(3-) + ADP + L-glutamate + phosphate ⇌ UTP (3-) + H2O + ATP + L-glutamine zwitterion  (intracellular)
   Genes: THEOS_RS08285

57. hydrogen-carbonate:L-glutamine amido-ligase (ADP-forming, carbamate-phosphorylating), EC 6.3.5.5
   H2O + 2 ATP + L-glutamine zwitterion + bicarbonate ⇌ 2 H(+) + carbamoyl phosphate(2-) + 2 ADP + L-glutamate + phosphate  (intracellular)
   Genes: carA or carB

58. carbamoyl-phosphate:L-aspartate carbamoyltransferase, EC 2.1.3.2
   H(+) + N-carbamoyl-L-aspartate(2-) + phosphate ⇌ carbamoyl phosphate(2-) + L-aspartate(1-)  (intracellular)
   Genes: THEOS_RS02730

59. Cytidine:orthophosphate alpha-D-ribosyltransferase, EC 2.4.2.2
   cytidine + phosphate ⇌ alpha-D-ribose 1-phosphate(2-) + cytosine  (intracellular)
   Genes: THEOS_RS01335

60. Cytidine ribohydrolase, EC 3.2.2.1, 3.2.2.3, 3.2.2.8
   H2O + cytidine ⇌ beta-D-ribose + cytosine  (intracellular)
   Genes: THEOS_RS01335

61. (S)-dihydroorotate:fumarate oxidoreductase, EC 1.3.98.1
   orotate + succinate(2-) ⇌ (S)-dihydroorotate + fumarate(2-)  (intracellular)
   Genes: THEOS_RS02710 or THEOS_RS07540

62. (S)-dihydroorotate amidohydrolase, EC 3.5.2.3
   H2O + (S)-dihydroorotate ⇌ H(+) + N-carbamoyl-L-aspartate(2-)  (intracellular)
   Genes: THEOS_RS02720

63. (S)-dihydroorotate:quinone oxidoreductase, EC 1.3.5.2
   orotate + a quinol ⇌ a quinone + (S)-dihydroorotate  (intracellular)
   Genes: THEOS_RS02710 or THEOS_RS07540

64. (S)-dihydroorotate:NAD+ oxidoreductase, EC 1.3.1.14, 1.3.3.2, 1.3.99.11
   H(+) + NADH(2-) + orotate ⇌ (S)-dihydroorotate + NAD(+)  (intracellular)
   Genes: THEOS_RS02710 or THEOS_RS07540

65. ATP:CDP phosphotransferase, EC 2.7.4.3, 2.7.4.6
   H(+) + CDP + ATP ⇌ CTP(3-) + ADP  (intracellular)
   Genes: ndk

66. ATP:CMP phosphotransferase, EC 2.7.4.14, 2.7.4.25, 2.7.4.3
   CDP + ADP ⇌ ATP + CMP  (intracellular)
   Genes: cmk

Subsystem: Pyrimidine metabolism